Alternate Carbon Metabolism in Bacillus subtilis subsp. subtilis str. 168
Subsystem of pxh2_transposed_filled_constrained (YahyaFarooqi/AntiGEM), a genome-scale metabolic model of Bacillus subtilis subsp. subtilis str. 168. It holds 6 reactions and 5 genes.
The model file names no subsystems; reactions are grouped by the subsystem or pathway that their identifiers have in BiGG, VMH, KEGG or MetaCyc, so a group may be only a fragment of its pathway.

reaction | equation | compartment | EC | gene rule | PMID
GLYK: Glycerol kinase | ATP + Glycerol → ADP + Glycerol 3-phosphate + H+ | cytosol | 2.7.1.30 | glpK | -
DRPA: Deoxyribose-phosphate aldolase | Acetaldehyde + Glyceraldehyde 3-phosphate → 2-Deoxy-D-ribose 5-phosphate | cytosol | 4.1.2.4 | deoC | -
PPM2: Phosphopentomutase 2 (deoxyribose) | 2-Deoxy-D-ribose 5-phosphate → 2-Deoxy-D-ribose 1-phosphate | cytosol | 5.4.2.7 | deoB | -
PPM: Phosphopentomutase | Alpha-D-Ribose 5-phosphate → Alpha-D-Ribose 1-phosphate | cytosol | 5.4.2.7, 5.4.2.2 | deoB | -
FRUK: Fructose-1-phosphate kinase | ATP + D-Fructose 1-phosphate → ADP + D-Fructose 1,6-bisphosphate + H+ | cytosol | 2.7.1.56 | fruK | - Closed in the default model.
PGMT: Phosphoglucomutase | D-Glucose 6-phosphate → D-Glucose 1-phosphate | cytosol | 5.4.2.2, 5.4.2.8, 5.4.2.5 | glmM | -